Metabolic pathways - Bacteroides fragilis NCTC 9343 (part 6 of 6)
KEGG pathway bfs01100
Organism: Bacteroides fragilis NCTC 9343 (Prokaryotes > Bacteria > Bacteroidota > Bacteroides)
Genes are placed on KEGG's reference pathway by orthology. The organism may not use every step.

## Further reactions
  Propanoate <=> Propanoyl-CoA. ATP + Propanoate + CoA <=> ADP + Orthophosphate + Propanoyl-CoA (R00920, EC 6.2.1.13). Catalysed by acetate---CoA ligase (ADP-forming): BF9343_4178.
  Propanoate <=> Propanoyl-CoA. ATP + Propanoate + CoA <=> AMP + Diphosphate + Propanoyl-CoA (R00925, EC 6.2.1.1). Catalysed by acetyl-CoA synthetase: BF9343_0456.
  Propanoate <=> Propanoyl phosphate. ATP + Propanoate <=> ADP + Propanoyl phosphate (R01353, EC 2.7.2.1). Catalysed by acetate kinase: ackA.
  D-Tagatose 6-phosphate <=> D-Tagatose 1,6-bisphosphate. D-Tagatose 6-phosphate + ATP <=> D-Tagatose 1,6-bisphosphate + ADP (R03236, EC 2.7.1.11). Catalysed by 6-phosphofructokinase 1: pfkA1; ATP-dependent phosphofructokinase / diphosphate-dependent phosphofructokinase: pfkA2.
  D-Tagatose 6-phosphate <=> D-Tagatose 1,6-bisphosphate. CTP + D-Tagatose 6-phosphate <=> CDP + D-Tagatose 1,6-bisphosphate (R03237, EC 2.7.1.11). Catalysed by 6-phosphofructokinase 1: pfkA1.
  D-Tagatose 6-phosphate <=> D-Tagatose 1,6-bisphosphate. UTP + D-Tagatose 6-phosphate <=> UDP + D-Tagatose 1,6-bisphosphate (R03238, EC 2.7.1.11). Catalysed by 6-phosphofructokinase 1: pfkA1.
  D-Tagatose 6-phosphate <=> D-Tagatose 1,6-bisphosphate. ITP + D-Tagatose 6-phosphate <=> IDP + D-Tagatose 1,6-bisphosphate (R03239, EC 2.7.1.11). Catalysed by 6-phosphofructokinase 1: pfkA1.
  myo-Inositol 4-phosphate <=> myo-Inositol. myo-Inositol 4-phosphate + H2O <=> myo-Inositol + Orthophosphate (R01186, EC 3.1.3.25). Catalysed by myo-inositol-1(or 4)-monophosphatase: suhB.
  N-Carbamoylputrescine <=> Putrescine. N-Carbamoylputrescine + H2O <=> Putrescine + CO2 + Ammonia (R01152, EC 3.5.1.53). Catalysed by N-carbamoylputrescine amidase: BF9343_2384.
  Putrescine <=> N-Acetylputrescine. Acetyl-CoA + Putrescine <=> CoA + N-Acetylputrescine (R01154, EC 2.3.1.57). Catalysed by diamine N-acetyltransferase: BF9343_2022.
  Carboxyspermidine <=> Spermidine. Carboxyspermidine <=> Spermidine + CO2 (R09081, EC 4.1.1.96). Catalysed by carboxynorspermidine decarboxylase: BF9343_2473.
  Agmatine <=> N1-[(S)-3-amino-3-carboxypropyl]agmatine. N1-[(S)-3-amino-3-carboxypropyl]agmatine + NADP+ + H2O <=> Agmatine + L-Aspartate 4-semialdehyde + NADPH + H+ (R13291, EC 1.5.1.55). Catalysed by carboxyaminopropylagmatine dehydrogenase: BF9343_1123.
  Creatinine <=> Creatine. Creatinine + H2O <=> Creatine (R01884, EC 3.5.2.10). Catalysed by creatinine amidohydrolase: BF9343_1795.
  3'-Phosphoadenylyl sulfate <=> Adenylyl sulfate. 3'-Phosphoadenylyl sulfate + H2O <=> Adenylyl sulfate + Orthophosphate (R00508, EC 3.1.3.7). Catalysed by 3'(2'), 5'-bisphosphate nucleotidase: BF9343_1592; bifunctional oligoribonuclease and PAP phosphatase NrnA: BF9343_3571.
  UDP-L-arabinose <=> UDP-L-arabinofuranose (R09009, EC 5.4.99.9). Catalysed by UDP-galactopyranose mutase: wcfM.
  Arabinan <=> L-Arabinose. Arabinan + H2O <=> Arabinan + L-Arabinose (R01762, EC 3.2.1.55). Catalysed by alpha-L-arabinofuranosidase: BF9343_2812.
  Lactose <=> alpha-D-Glucose + D-Galactose. Lactose + H2O <=> alpha-D-Glucose + D-Galactose (R01678, EC 3.2.1.23). Catalysed by beta-galactosidase: BF9343_0029, BF9343_0156, BF9343_0320, BF9343_0631, BF9343_0813, BF9343_1591, bgaA (BF9343_1733), BF9343_2998, BF9343_3119.
  Raffinose <=> Sucrose. Raffinose + H2O <=> D-Galactose + Sucrose (R01103, EC 3.2.1.22). Catalysed by alpha-galactosidase: BF9343_0230, BF9343_0475, BF9343_1347, BF9343_4081.
  Melibiose <=> D-Glucose. Melibiose + H2O <=> D-Galactose + D-Glucose (R01101, EC 3.2.1.22). Catalysed by alpha-galactosidase: BF9343_0230, BF9343_0475, BF9343_1347, BF9343_4081.
  D-Gal alpha 1->6D-Gal alpha 1->6D-Glucose <=> D-Galactose. D-Gal alpha 1->6D-Gal alpha 1->6D-Glucose + H2O <=> D-Galactose + Melibiose (R05549, EC 3.2.1.22). Catalysed by alpha-galactosidase: BF9343_0230, BF9343_0475, BF9343_1347, BF9343_4081.
  Raffinose <=> Stachyose. Stachyose + H2O <=> Raffinose + D-Galactose (R03634, EC 3.2.1.22). Catalysed by alpha-galactosidase: BF9343_0230, BF9343_0475, BF9343_1347, BF9343_4081.
  sn-Glycerol 3-phosphate <=> Glycerone phosphate. sn-Glycerol 3-phosphate + NAD+ <=> Glycerone phosphate + NADH + H+ (R00842, EC 1.1.1.94). Catalysed by glycerol-3-phosphate dehydrogenase (NAD(P)+): BF9343_3503.
  sn-Glycerol 3-phosphate <=> Glycerone phosphate. sn-Glycerol 3-phosphate + NADP+ <=> Glycerone phosphate + NADPH + H+ (R00844, EC 1.1.1.94). Catalysed by glycerol-3-phosphate dehydrogenase (NAD(P)+): BF9343_3503.
  1,2-Diacyl-sn-glycerol <=> Phosphatidate. ATP + 1,2-Diacyl-sn-glycerol <=> ADP + Phosphatidate (R02240, EC 2.7.1.107). Catalysed by diacylglycerol kinase (ATP): BF9343_2135.
  1,2-Diacyl-sn-glycerol <=> 1,2-Diacyl-3-alpha-D-glucosyl-sn-glycerol. UDP-glucose + 1,2-Diacyl-sn-glycerol <=> UDP + 1,2-Diacyl-3-alpha-D-glucosyl-sn-glycerol (R10850, EC 2.4.1.337). Catalysed by 1,2-diacylglycerol 3-alpha-glucosyltransferase: BF9343_3149.
  N-Acetyl-D-glucosamine 6-phosphate <=> D-Glucosamine 6-phosphate. N-Acetyl-D-glucosamine 6-phosphate + H2O <=> D-Glucosamine 6-phosphate + Acetate (R02059, EC 3.5.1.25). Catalysed by N-acetylglucosamine-6-phosphate deacetylase: BF9343_2666, BF9343_2866.
  N-Acetyl-D-glucosamine 6-phosphate <=> N-Acetylmuramic acid 6-phosphate. (R)-Lactate + N-Acetyl-D-glucosamine 6-phosphate <=> N-Acetylmuramic acid 6-phosphate + H2O (R08555, EC 4.2.1.126). Catalysed by N-acetylmuramic acid 6-phosphate etherase: BF9343_0358.
  Ethylene glycol <=> Glycolaldehyde. Ethylene glycol + NAD+ <=> Glycolaldehyde + NADH + H+ (R01781, EC 1.1.1.77). Catalysed by lactaldehyde reductase: fucO (BF9343_0210).
  Taurocholate <=> Cholic acid. Taurocholate + H2O <=> Cholic acid + Taurine (R02797, EC 3.5.1.24). Catalysed by choloylglycine hydrolase: cbh (BF9343_1433).
  Glycocholate <=> Cholic acid. Glycocholate + H2O <=> Cholic acid + Glycine (R05835, EC 3.5.1.24). Catalysed by choloylglycine hydrolase: cbh.
  Lactosylceramide <=> Globotriaosylceramide. H2O + Globotriaosylceramide <=> D-Galactose + Lactosylceramide (R05961, EC 3.2.1.22). Catalysed by alpha-galactosidase: BF9343_0230, BF9343_0475, BF9343_1347, BF9343_4081.
  Globotriaosylceramide <=> Globoside. H2O + Globoside <=> N-Acetyl-D-galactosamine + Globotriaosylceramide (R05963, EC 3.2.1.52). Catalysed by hexosaminidase: BF9343_0321, BF9343_0635, BF9343_0914, nahB, nahC, BF9343_2106, BF9343_2999, BF9343_3002, BF9343_3511, BF9343_3952.
  GM3 <=> GM2. GM2 + H2O <=> GM3 + N-Acetyl-D-galactosamine (R06004, EC 3.2.1.52). Catalysed by hexosaminidase: BF9343_0321, BF9343_0635, BF9343_0914, nahB, nahC, BF9343_2106, BF9343_2999, BF9343_3002, BF9343_3511, BF9343_3952.
  5-Dehydro-4-deoxy-D-glucuronate <=> (4S)-4,6-Dihydroxy-2,5-dioxohexanoate (R04383, EC 5.3.1.17). Catalysed by 4-deoxy-L-threo-5-hexosulose-uronate ketol-isomerase: BF9343_0081.
  Cardiolipin <=> Phosphatidylglycerol. 2 Phosphatidylglycerol <=> Cardiolipin + Glycerol (R07390, EC 2.7.8.-). Catalysed by cardiolipin synthase A/B: cls (BF9343_0641), BF9343_3429.
  D-Glucose 6-phosphate <=> D-Glucose. ATP + D-Glucose <=> ADP + D-Glucose 6-phosphate (R00299, EC 2.7.1.1, 2.7.1.2). Catalysed by hexokinase: BF9343_2471; glucokinase: BF9343_0488.
  D-Glucose 6-phosphate <=> D-Fructose 6-phosphate (R00771, EC 5.3.1.9). Catalysed by glucose-6-phosphate isomerase: pgiA.
  Lactosylceramide <=> Glucosylceramide. Lactosylceramide + H2O <=> Glucosylceramide + D-Galactose (R03355, EC 3.2.1.23). Catalysed by beta-galactosidase: BF9343_0029, BF9343_0156, BF9343_0320, BF9343_0631, BF9343_0813, BF9343_1591, bgaA, BF9343_2998, BF9343_3119.
  Lactosylceramide sulfate <=> Gangliotriaosylceramide-II3 sulfate. Gangliotriaosylceramide-II3 sulfate + H2O <=> Lactosylceramide sulfate + N-Acetyl-D-galactosamine (R12963, EC 3.2.1.52). Catalysed by hexosaminidase: BF9343_0321, BF9343_0635, BF9343_0914, nahB, nahC, BF9343_2106, BF9343_2999, BF9343_3002, BF9343_3511, BF9343_3952.
  Cys-Gly <=> Glycine + L-Cysteine. Cys-Gly + H2O <=> L-Cysteine + Glycine (R00899, EC 3.4.11.2, 3.4.13.-). Catalysed by aminopeptidase N: BF9343_0573; dipeptidase D: BF9343_0674, pepD (BF9343_2993).
  R-S-Cysteinylglycine <=> S-Substituted L-cysteine. R-S-Cysteinylglycine + H2O <=> S-Substituted L-cysteine + Glycine (R04951, EC 3.4.11.2, 3.4.13.-). Catalysed by aminopeptidase N: BF9343_0573; dipeptidase D: BF9343_0674, pepD.
  Glutathione disulfide <=> Glutathione. Hydrogen peroxide + 2 Glutathione <=> Glutathione disulfide + 2 H2O (R00274, EC 1.11.1.9). Catalysed by glutathione peroxidase: BF9343_3557.
  L-Fucose <=> L-Fuculose (R03163, EC 5.3.1.25, 5.3.1.3). Catalysed by L-fucose/D-arabinose isomerase: fucI (BF9343_0209).
  4-Hydroxy-2-oxoglutarate <=> Glyoxylate. 4-Hydroxy-2-oxoglutarate <=> Pyruvate + Glyoxylate (R00470, EC 4.1.3.42). Catalysed by 2-dehydro-3-deoxyphosphogluconate aldolase / (4S)-4-hydroxy-2-oxoglutarate aldolase: BF9343_2633.
  L-Asparagine <=> L-Aspartate. ATP + L-Aspartate + Ammonia <=> AMP + Diphosphate + L-Asparagine (R00483, EC 6.3.1.1). Catalysed by aspartate--ammonia ligase: asnA (BF9343_3507).
  L-Asparagine <=> L-Aspartate. L-Asparagine + H2O <=> L-Aspartate + Ammonia (R00485, EC 3.5.1.1). Catalysed by L-asparaginase: BF9343_0532, ansA (BF9343_2596), ansB (BF9343_3933).
  L-Asparagine <=> L-Aspartate. ATP + L-Aspartate + L-Glutamine + H2O <=> AMP + Diphosphate + L-Asparagine + L-Glutamate (R00578, EC 6.3.5.4). Catalysed by asparagine synthase (glutamine-hydrolysing): asnB (BF9343_2579).
  ITP <=> IMP. ITP + H2O <=> IMP + Diphosphate (R00720, EC 3.6.1.66). Catalysed by XTP/dITP diphosphohydrolase: BF9343_4259.
  ITP <=> IDP. ATP + IDP <=> ADP + ITP (R00722, EC 2.7.4.6). Catalysed by nucleoside-diphosphate kinase: BF9343_3632.
  Dolichyl phosphate D-mannose <=> GDP-mannose + Dolichyl phosphate. GDP-mannose + Dolichyl phosphate <=> GDP + Dolichyl phosphate D-mannose (R01009, EC 2.4.1.83). Catalysed by dolichol-phosphate mannosyltransferase: BF9343_2878.
  ADP-ribose <=> D-Ribose 5-phosphate. ADP-ribose + H2O <=> AMP + D-Ribose 5-phosphate (R01054, EC 3.6.1.13, 3.6.1.-). Catalysed by ADP-ribose diphosphatase: BF9343_3992.
  Histamine <=> L-Histidine. L-Histidine <=> Histamine + CO2 (R01167, EC 4.1.1.22). Catalysed by histidine decarboxylase: BF9343_1349.
  Butanoylphosphate <=> Butanoyl-CoA. Butanoyl-CoA + Orthophosphate <=> CoA + Butanoylphosphate (R01174, EC 2.3.1.19). Catalysed by phosphate butyryltransferase: BF9343_4030.
  O-Acetyl-L-homoserine <=> L-Homocysteine. O-Acetyl-L-homoserine + Hydrogen sulfide <=> L-Homocysteine + Acetate (R01287, EC 2.5.1.49). Catalysed by O-acetylhomoserine (thiol)-lyase: BF9343_0873, metY, BF9343_3262.
  2-Oxosuccinamate <=> Oxaloacetate. 2-Oxosuccinamate + H2O <=> Oxaloacetate + Ammonia (R00348, EC 3.5.1.3). Catalysed by omega-amidase: BF9343_2865.
  Acyl-[acyl-carrier protein] <=> trans-2,3-Dehydroacyl-[acyl-carrier protein]. Acyl-[acyl-carrier protein] + NADP+ <=> trans-2,3-Dehydroacyl-[acyl-carrier protein] + NADPH + H+ (R01404, EC 1.3.1.10). Catalysed by enoyl-[acyl-carrier protein] reductase I: BF9343_0856.
  D-Xylose <=> D-Xylulose (R01432, EC 5.3.1.5). Catalysed by xylose isomerase: BF9343_2273.
  Cob(I)alamin <=> Cobamide coenzyme. ATP + Cob(I)alamin <=> Triphosphate + Cobamide coenzyme (R01492, EC 2.5.1.17). Catalysed by cob(I)alamin adenosyltransferase: BF9343_2452, BF9343_3975.
  Deoxycytidine <=> dCMP. dCMP + H2O <=> Deoxycytidine + Orthophosphate (R01664, EC 3.1.3.5). Catalysed by 5'-nucleotidase: BF9343_0491; 5'/3'-nucleotidase: surE.
  Butanoylphosphate <=> Butanoic acid. ATP + Butanoic acid <=> ADP + Butanoylphosphate (R01688, EC 2.7.2.7). Catalysed by butyrate kinase: BF9343_4029.
  Pyridoxal <=> Pyridoxamine. Pyridoxamine + H2O + Oxygen <=> Pyridoxal + Ammonia + Hydrogen peroxide (R01710, EC 1.4.3.5). Catalysed by pyridoxamine 5'-phosphate oxidase: pdxH.
  Pyridoxal <=> Pyridoxine. Pyridoxine + Oxygen <=> Pyridoxal + Hydrogen peroxide (R01711, EC 1.4.3.5). Catalysed by pyridoxamine 5'-phosphate oxidase: pdxH.
  (R)-S-Lactoylglutathione <=> (R)-Lactate. (R)-S-Lactoylglutathione + H2O <=> Glutathione + (R)-Lactate (R01736, EC 3.1.2.6). Catalysed by hydroxyacylglutathione hydrolase: BF9343_1996.
  O-Acetyl-L-homoserine <=> L-Homoserine. Acetyl-CoA + L-Homoserine <=> CoA + O-Acetyl-L-homoserine (R01776, EC 2.3.1.31). Catalysed by homoserine O-succinyltransferase/O-acetyltransferase: metA.
  D-Glucosamine <=> D-Glucosamine 6-phosphate. ATP + D-Glucosamine <=> ADP + D-Glucosamine 6-phosphate (R01961, EC 2.7.1.1). Catalysed by hexokinase: BF9343_2471.
  O-Acetyl-L-homoserine <=> L-Homocysteine. O-Acetyl-L-homoserine + Thiosulfate + Thioredoxin + H+ <=> L-Homocysteine + Sulfite + Thioredoxin disulfide + Acetate (R02026). Catalysed by O-acetylhomoserine (thiol)-lyase: BF9343_0873, metY, BF9343_3262.
  Propane-1,2-diol <=> (S)-Lactaldehyde. Propane-1,2-diol + NAD+ <=> (S)-Lactaldehyde + NADH + H+ (R02257, EC 1.1.1.77). Catalysed by lactaldehyde reductase: fucO.
  Nicotinamide-beta-riboside <=> Nicotinamide. Nicotinamide-beta-riboside + Orthophosphate <=> Nicotinamide + alpha-D-Ribose 1-phosphate (R02294, EC 2.4.2.1). Catalysed by purine-nucleoside phosphorylase: punA.
  Nicotinamide-beta-riboside <=> Nicotinamide D-ribonucleotide. Nicotinamide D-ribonucleotide + H2O <=> Nicotinamide-beta-riboside + Orthophosphate (R02323, EC 3.1.3.5). Catalysed by 5'-nucleotidase: BF9343_0491; 5'/3'-nucleotidase: surE.
  Nicotinamide D-ribonucleotide <=> NAD+. NAD+ + H2O <=> AMP + Nicotinamide D-ribonucleotide (R00103, EC 3.6.1.22). Catalysed by NAD+ diphosphatase: BF9343_1350.
  Nicotinamide D-ribonucleotide <=> NAD+. ATP + Nicotinamide D-ribonucleotide <=> Diphosphate + NAD+ (R00137, EC 2.7.7.18). Catalysed by nicotinate-nucleotide adenylyltransferase: nadD.
  L-Rhamnulose <=> L-Rhamnulose 1-phosphate. ATP + L-Rhamnulose <=> ADP + L-Rhamnulose 1-phosphate (R03014, EC 2.7.1.5). Catalysed by rhamnulokinase: fucK.
  Deoxycytidine <=> Deoxyuridine. Deoxycytidine + H2O <=> Deoxyuridine + Ammonia (R02485, EC 3.5.4.5). Catalysed by cytidine deaminase: cdd.
  Deoxyuridine <=> dUMP. ATP + Deoxyuridine <=> ADP + dUMP (R02099, EC 2.7.1.21). Catalysed by thymidine kinase: tdk.
  Deoxyuridine <=> dUMP. dUMP + H2O <=> Deoxyuridine + Orthophosphate (R02102, EC 3.1.3.5). Catalysed by 5'-nucleotidase: BF9343_0491; 5'/3'-nucleotidase: surE.
  Deoxyuridine <=> Uracil. Deoxyuridine + Orthophosphate <=> Uracil + 2-Deoxy-D-ribose 1-phosphate (R02484, EC 2.4.2.3, 2.4.2.1). Catalysed by uridine phosphorylase: BF9343_1084; purine-nucleoside phosphorylase: punA.
  (R)-S-Lactoylglutathione <=> Methylglyoxal. (R)-S-Lactoylglutathione <=> Glutathione + Methylglyoxal (R02530, EC 4.4.1.5). Catalysed by lactoylglutathione lyase: BF9343_1314, BF9343_2390.
  beta-D-Fructose 6-phosphate <=> alpha-D-Glucose 6-phosphate. alpha-D-Glucose 6-phosphate <=> beta-D-Fructose 6-phosphate (R02740, EC 5.3.1.9). Catalysed by glucose-6-phosphate isomerase: pgiA.
  2-Deoxy-D-ribose 5-phosphate <=> D-Glyceraldehyde 3-phosphate. 2-Deoxy-D-ribose 5-phosphate <=> D-Glyceraldehyde 3-phosphate + Acetaldehyde (R01066, EC 4.1.2.4). Catalysed by deoxyribose-phosphate aldolase: BF9343_0107.
  3-Oxoacyl-[acyl-carrier protein] <=> (3R)-3-Hydroxyacyl-[acyl-carrier protein]. (3R)-3-Hydroxyacyl-[acyl-carrier protein] + NADP+ <=> 3-Oxoacyl-[acyl-carrier protein] + NADPH + H+ (R02767, EC 1.1.1.100). Catalysed by 3-oxoacyl-[acyl-carrier protein] reductase: fabG.
  (3R)-3-Hydroxyacyl-[acyl-carrier protein] <=> trans-2,3-Dehydroacyl-[acyl-carrier protein]. (3R)-3-Hydroxyacyl-[acyl-carrier protein] <=> trans-2,3-Dehydroacyl-[acyl-carrier protein] + H2O (R10208, EC 4.2.1.59). Catalysed by UDP-3-O-[3-hydroxymyristoyl] N-acetylglucosamine deacetylase / 3-hydroxyacyl-[acyl-carrier-protein] dehydratase: lpxC.
  UDP-N-acetylmuramoyl-L-alanine <=> UDP-N-acetylmuramoyl-L-alanyl-D-glutamate. ATP + UDP-N-acetylmuramoyl-L-alanine + D-Glutamate <=> ADP + Orthophosphate + UDP-N-acetylmuramoyl-L-alanyl-D-glutamate (R02783, EC 6.3.2.9). Catalysed by UDP-N-acetylmuramoylalanine--D-glutamate ligase: murD (BF9343_0252).
  UDP-N-acetylmuramoyl-L-alanyl-gamma-D-glutamyl-L-lysine <=> UDPMurNAc(oyl-L-Ala-D-gamma-Glu-L-Lys-D-Ala-D-Ala). ATP + UDP-N-acetylmuramoyl-L-alanyl-gamma-D-glutamyl-L-lysine + D-Alanyl-D-alanine <=> ADP + Orthophosphate + UDPMurNAc(oyl-L-Ala-D-gamma-Glu-L-Lys-D-Ala-D-Ala) (R04573, EC 6.3.2.10). Catalysed by Alr-MurF fusion protein: BF9343_0779; UDP-N-acetylmuramoyl-tripeptide--D-alanyl-D-alanine ligase: murF.
  UDPMurNAc(oyl-L-Ala-D-gamma-Glu-L-Lys-D-Ala-D-Ala) <=> MurAc(oyl-L-Ala-D-gamma-Glu-L-Lys-D-Ala-D-Ala)-diphospho-undecaprenol. UDPMurNAc(oyl-L-Ala-D-gamma-Glu-L-Lys-D-Ala-D-Ala) + di-trans,poly-cis-Undecaprenyl phosphate <=> UMP + MurAc(oyl-L-Ala-D-gamma-Glu-L-Lys-D-Ala-D-Ala)-diphospho-undecaprenol (R05629, EC 2.7.8.13). Catalysed by phospho-N-acetylmuramoyl-pentapeptide-transferase: mraY.
  MurAc(oyl-L-Ala-D-gamma-Glu-L-Lys-D-Ala-D-Ala)-diphospho-undecaprenol <=> Undecaprenyl-diphospho-N-acetylmuramoyl-(N-acetylglucosamine)-L-alanyl-gamma-D-glutamyl-L-lysyl-D-alanyl-D-alanine. MurAc(oyl-L-Ala-D-gamma-Glu-L-Lys-D-Ala-D-Ala)-diphospho-undecaprenol + UDP-N-acetyl-alpha-D-glucosamine <=> Undecaprenyl-diphospho-N-acetylmuramoyl-(N-acetylglucosamine)-L-alanyl-gamma-D-glutamyl-L-lysyl-D-alanyl-D-alanine + UDP (R05662, EC 2.4.1.227). Catalysed by UDP-N-acetylglucosamine--N-acetylmuramyl-(pentapeptide) pyrophosphoryl-undecaprenol N-acetylglucosamine transferase: murG.
  XTP <=> Xanthosine 5'-phosphate. XTP + H2O <=> Xanthosine 5'-phosphate + Diphosphate (R02720, EC 3.6.1.66). Catalysed by XTP/dITP diphosphohydrolase: BF9343_4259.
  Pantetheine <=> Pantetheine 4'-phosphate. ATP + Pantetheine <=> ADP + Pantetheine 4'-phosphate (R02971, EC 2.7.1.33). Catalysed by type III pantothenate kinase: BF9343_0946.
  UDP-N-acetylmuramoyl-L-alanine <=> UDP-N-acetylmuramate. ATP + UDP-N-acetylmuramate + L-Alanine <=> ADP + Orthophosphate + UDP-N-acetylmuramoyl-L-alanine (R03193, EC 6.3.2.8). Catalysed by UDP-N-acetylmuramate--alanine ligase: murC (BF9343_0249).
  2-Carboxy-2,5-dihydro-5-oxofuran-2-acetate <=> 2-Oxo-2,3-dihydrofuran-5-acetate. 2-Carboxy-2,5-dihydro-5-oxofuran-2-acetate <=> 2-Oxo-2,3-dihydrofuran-5-acetate + CO2 (R03470, EC 4.1.1.44). Catalysed by 4-carboxymuconolactone decarboxylase: BF9343_2051.
  2',3'-Cyclic AMP <=> 3'-AMP. 2',3'-Cyclic AMP + H2O <=> 3'-AMP (R03537, EC 3.1.4.16). Catalysed by 2',3'-cyclic-nucleotide 2'-phosphodiesterase / 3'-nucleotidase: BF9343_1791.
  3'-AMP <=> Adenosine. 3'-AMP + H2O <=> Adenosine + Orthophosphate (R01562, EC 3.1.3.6). Catalysed by 2',3'-cyclic-nucleotide 2'-phosphodiesterase / 3'-nucleotidase: BF9343_1791; 5'/3'-nucleotidase: surE.
  2',3'-Cyclic UMP <=> 3'-UMP. 2',3'-Cyclic UMP + H2O <=> 3'-UMP (R03538, EC 3.1.4.16). Catalysed by 2',3'-cyclic-nucleotide 2'-phosphodiesterase / 3'-nucleotidase: BF9343_1791.
  3'-UMP <=> Uridine. 3'-UMP + H2O <=> Uridine + Orthophosphate (R01877, EC 3.1.3.6). Catalysed by 2',3'-cyclic-nucleotide 2'-phosphodiesterase / 3'-nucleotidase: BF9343_1791; 5'/3'-nucleotidase: surE.
  Carbamate <=> Carbamoyl phosphate. ATP + Carbamate <=> ADP + Carbamoyl phosphate (R01395, EC 6.3.5.5). Catalysed by carbamoyl-phosphate synthase large subunit: carB1, carB2; carbamoyl-phosphate synthase small subunit: carA.
  D-Allose 6-phosphate <=> D-Allulose 6-phosphate (R09030, EC 5.3.1.6). Catalysed by ribose 5-phosphate isomerase B: rpiB.
  L-Selenocysteine <=> L-Alanine + Hydrogen selenide. L-Selenocysteine + Reduced acceptor <=> Hydrogen selenide + L-Alanine + Acceptor (R03599, EC 4.4.1.16). Catalysed by cysteine desulfurase / selenocysteine lyase: BF9343_0222.
  Glutaminyl-tRNA <=> L-Glutamine. ATP + L-Glutamine + tRNA(Gln) <=> AMP + Diphosphate + Glutaminyl-tRNA (R03652, EC 6.1.1.18). Catalysed by glutaminyl-tRNA synthetase: glnS (BF9343_2687).
  L-Glutamyl-tRNA(Gln) <=> L-Glutamate. ATP + L-Glutamate + tRNA(Gln) <=> AMP + Diphosphate + L-Glutamyl-tRNA(Gln) (R03651, EC 6.1.1.24). Catalysed by nondiscriminating glutamyl-tRNA synthetase: gltX.
  2',3'-Cyclic CMP <=> 3'-CMP. 2',3'-Cyclic CMP + H2O <=> 3'-CMP (R03929, EC 3.1.4.16). Catalysed by 2',3'-cyclic-nucleotide 2'-phosphodiesterase / 3'-nucleotidase: BF9343_1791.
  3'-CMP <=> Cytidine. 3'-CMP + H2O <=> Cytidine + Orthophosphate (R02370, EC 3.1.3.6). Catalysed by 2',3'-cyclic-nucleotide 2'-phosphodiesterase / 3'-nucleotidase: BF9343_1791; 5'/3'-nucleotidase: surE.
  2-Aminoethylphosphonate <=> Phosphonoacetaldehyde. 2-Aminoethylphosphonate + Pyruvate <=> Phosphonoacetaldehyde + L-Alanine (R04152, EC 2.6.1.37). Catalysed by 2-aminoethylphosphonate-pyruvate transaminase: aepZ (BF9343_1816), BF9343_3396.
  Globoside <=> alpha-D-Galactosyl-(1->4)-beta-D-galactosyl-(1->4)-beta-D-glucosyl-(1<->1)-ceramide. alpha-D-Galactosyl-(1->4)-beta-D-galactosyl-(1->4)-beta-D-glucosyl-(1<->1)-ceramide + N-Acetyl-D-galactosamine <=> Globoside + H2O (R04184, EC 3.2.1.52). Catalysed by hexosaminidase: BF9343_0321, BF9343_0635, BF9343_0914, nahB, nahC, BF9343_2106, BF9343_2999, BF9343_3002, BF9343_3511, BF9343_3952.
  alpha-D-Galactosyl-(1->4)-beta-D-galactosyl-(1->4)-beta-D-glucosyl-(1<->1)-ceramide <=> Lactosylceramide. alpha-D-Galactosyl-(1->4)-beta-D-galactosyl-(1->4)-beta-D-glucosyl-(1<->1)-ceramide + H2O <=> D-Galactose + Lactosylceramide (R03618, EC 3.2.1.22). Catalysed by alpha-galactosidase: BF9343_0230, BF9343_0475, BF9343_1347, BF9343_4081.
  N-Acetyl-D-galactosaminyl-(N-acetylneuraminyl)-D-galactosyl-D-glucosylceramide <=> GM3. N-Acetyl-D-galactosaminyl-(N-acetylneuraminyl)-D-galactosyl-D-glucosylceramide + H2O <=> GM3 + N-Acetyl-D-galactosamine (R04586, EC 3.2.1.52). Catalysed by hexosaminidase: BF9343_0321, BF9343_0635, BF9343_0914, nahB, nahC, BF9343_2106, BF9343_2999, BF9343_3002, BF9343_3511, BF9343_3952.
  GM3 <=> Lactosylceramide. Lactosylceramide + N-Acetylneuraminate <=> GM3 + H2O (R03491, EC 3.2.1.18). Catalysed by sialidase-1: nanH, BF9343_3608, nanH2.
  L-Selenocystathionine <=> Selenohomocysteine. L-Selenocystathionine + H2O <=> Selenohomocysteine + Ammonia + Pyruvate (R04941, EC 4.4.1.13). Catalysed by cysteine-S-conjugate beta-lyase: BF9343_0872, BF9343_2046.
  Selenohomocysteine <=> L-Selenomethionine. Selenohomocysteine + 5-Methyltetrahydropteroyltri-L-glutamate <=> L-Selenomethionine + Tetrahydropteroyltri-L-glutamate (R09365, EC 2.1.1.13). Catalysed by 5-methyltetrahydrofolate--homocysteine methyltransferase: metH.
  L-Selenomethionine <=> Selenomethionyl-tRNA(Met). ATP + L-Selenomethionine + tRNA(Met) <=> AMP + Diphosphate + Selenomethionyl-tRNA(Met) (R04773, EC 6.1.1.10). Catalysed by methionyl-tRNA synthetase: metG (BF9343_4183).
  GA2 <=> Lactosylceramide. GA2 + H2O <=> Lactosylceramide + N-Acetyl-D-galactosamine (R03492, EC 3.2.1.52). Catalysed by hexosaminidase: BF9343_0321, BF9343_0635, BF9343_0914, nahB, nahC, BF9343_2106, BF9343_2999, BF9343_3002, BF9343_3511, BF9343_3952.
  2',3'-Cyclic GMP <=> Guanosine 3'-phosphate. 2',3'-Cyclic GMP + H2O <=> Guanosine 3'-phosphate (R05135, EC 3.1.4.16). Catalysed by 2',3'-cyclic-nucleotide 2'-phosphodiesterase / 3'-nucleotidase: BF9343_1791.
  Guanosine 3'-phosphate <=> Guanosine. Guanosine 3'-phosphate + H2O <=> Guanosine + Orthophosphate (R02148, EC 3.1.3.6). Catalysed by 2',3'-cyclic-nucleotide 2'-phosphodiesterase / 3'-nucleotidase: BF9343_1791; 5'/3'-nucleotidase: surE.
  L-Allothreonine <=> Glycine. L-Allothreonine <=> Glycine + Acetaldehyde (R06171, EC 4.1.2.48). Catalysed by threonine aldolase: BF9343_3126.
  (R)-Lipoate <=> Lipoyl-AMP. ATP + (R)-Lipoate <=> Diphosphate + Lipoyl-AMP (R07770, EC 6.3.1.20). Catalysed by lipoate---protein ligase: lplA.
  Linamarin <=> Acetone cyanohydrin. Linamarin + H2O <=> Acetone cyanohydrin + beta-D-Glucose (R10040, EC 3.2.1.21). Catalysed by beta-glucosidase: BF9343_0274, BF9343_0331, BF9343_0723, BF9343_0731, BF9343_0822, BF9343_2813, BF9343_2818, bglX.
  L-Allothreonine <=> L-2-Amino-3-oxobutanoic acid. L-Allothreonine + NADP+ <=> L-2-Amino-3-oxobutanoic acid + NADPH + H+ (R10851, EC 1.1.1.381). Catalysed by 3-hydroxy acid dehydrogenase / malonic semialdehyde reductase: BF9343_1588.
  (S)-2-Aminobutanoate <=> 2-Oxobutanoate. (S)-2-Aminobutanoate + 2-Oxoglutarate <=> 2-Oxobutanoate + L-Glutamate (R10991, EC 2.6.1.42). Catalysed by branched-chain amino acid aminotransferase: BF9343_3671.
  (R)-Lipoate <=> Enzyme N6-(lipoyl)lysine. ATP + (R)-Lipoate + [Lipoyl-carrier protein]-L-lysine <=> Protein N6-(lipoyl)lysine + AMP + Diphosphate (R11143, EC 6.3.1.20). Catalysed by lipoate---protein ligase: lplA.
  H. pylori KDO2-lipid IVA <=> Stearoyl-KDO2-lipid IVA. Octadecanoyl-[acyl-carrier protein] + H. pylori KDO2-lipid IVA <=> Stearoyl-KDO2-lipid IVA + Acyl-carrier protein (R12193, EC 2.3.1.-). Catalysed by Kdo2-lipid IVA lauroyltransferase/acyltransferase: BF9343_3526.
  (R)-Lipoate <=> Lipoylprotein. ATP + (R)-Lipoate + Glycine cleavage system H <=> Lipoylprotein + AMP + Diphosphate (R12433, EC 6.3.1.20). Catalysed by lipoate---protein ligase: lplA.
  Dihydrolipoate <=> Dihydrolipoyl-AMP. ATP + Dihydrolipoate <=> Dihydrolipoyl-AMP + Diphosphate (R12434). Catalysed by lipoate---protein ligase: lplA.
  Daidzin <=> Daidzein. Daidzin + H2O <=> Daidzein + beta-D-Glucose (R13051, EC 3.2.1.21). Catalysed by beta-glucosidase: BF9343_0274, BF9343_0331, BF9343_0723, BF9343_0731, BF9343_0822, BF9343_2813, BF9343_2818, bglX.
  Acyl-[acyl-carrier protein] + Malonyl-[acyl-carrier protein] <=> 3-Oxoacyl-[acyl-carrier protein] + CO2 + Acyl-carrier protein (R02768, EC 2.3.1.179). Catalysed by 3-oxoacyl-[acyl-carrier-protein] synthase II: BF9343_0176.

## Other genes on the map
  BF9343_2143: putative ATP synthase A chain [K02108]
  BF9343_2145: putative ATP synthase B chain [K02109]
  atpE (BF9343_2144): ATP synthase C chain [K02110]
  atpA (BF9343_2147): ATP synthase alpha chain [K02111; EC 7.1.2.2, 7.2.2.1]
  atpD (BF9343_2140): ATP synthase beta chain [K02112; EC 7.1.2.2, 7.2.2.1]
  BF9343_2146: putative ATP synthase delta chain [K02113]
  atpC (BF9343_2141): ATP synthase epsilon chain [K02114]
  atpG (BF9343_2148): ATP synthase gamma chain [K02115]
  BF9343_2662: putative V-type ATP synthase alpha subunit [K02117; EC 7.1.2.2, 7.2.2.1]
  BF9343_2661: putative V-type ATP synthase beta chain [K02118]
  BF9343_2660: putative V(vacuolar)-type ATP synthase subunit D [K02120]
  BF9343_2664: putative V-type ATP synthase subunit E [K02121]
  BF9343_2659: putative V(vacuolar)-type Na+ ATP synthase subunit I [K02123]
  BF9343_2658: putative V(vacuolar)-type Na+-ATP synthase subunit K [K02124]
  nagB (BF9343_0866): putative glucosamine-6-phosphate deaminase [K02564; EC 3.5.99.6]
  BF9343_2867: putative glucosamine-6-phosphate deaminase [K02564; EC 3.5.99.6]
  ftsI (BF9343_0255): putative cell division specific transpeptidase/penicillin-binding protein [K03587; EC 3.4.16.4]
  mtgA (BF9343_1875): putative monofunctional biosynthetic peptidoglycan transglycosylase [K03814; EC 2.4.99.28]
  ndh (BF9343_1532): putative NADH dehydrogenase, FAD-containing subunit [K03885; EC 1.6.5.9]
  BF9343_2189: putative penicillin-binding peptidoglycan biosynthesis-related exported protein [K05366; EC 2.4.99.28, 3.4.16.4]
  BF9343_1284: putative penicillin-binding protein [K05367; EC 2.4.99.28]
  mrdA (BF9343_3809): putative penicillin-binding protein 2 [K05515; EC 3.4.16.4]
  BF9343_2608: conserved hypothetical membrane protein [K05908; EC 1.8.5.2]
  dacB (BF9343_0024): putative exported D-alanyl-D-alanine carboxypeptidase penicillin-binding protein [K07259; EC 3.4.16.4, 3.4.21.-]

## Modules complete in this genome
  Lysine biosynthesis, DAP dehydrogenase pathway, aspartate => lysine (M00526)
  Lysine biosynthesis, DAP aminotransferase pathway, aspartate => lysine (M00527)
  Valine/isoleucine biosynthesis, pyruvate => valine / 2-oxobutanoate => isoleucine (M00019)
  Serine biosynthesis, glycerate-3P => serine (M00020)
  Cysteine biosynthesis, serine => cysteine (M00021)
  Tryptophan biosynthesis, chorismate => tryptophan (M00023)
  Tetrahydrofolate biosynthesis, GTP => THF (M00126)
  Histidine biosynthesis, PRPP => histidine (M00026)
  Adenine ribonucleotide biosynthesis, IMP => ADP,ATP (M00049)
  Guanine ribonucleotide biosynthesis, IMP => GDP,GTP (M00050)
  De novo pyrimidine biosynthesis, glutamine (+ PRPP) => UMP (M00051)
  Pyrimidine ribonucleotide biosynthesis, UMP => UDP/UTP,CDP/CTP (M00052)
  Deoxyribonucleotide biosynthesis, ADP/GDP/CDP/UDP => dATP/dGTP/dCTP/dUTP (M00053)
  beta-Oxidation, acyl-CoA synthesis (M00086)
  CMP-KDO biosynthesis, ribulose-5P => CMP-KDO (M00063)
  C1-unit interconversion, prokaryotes (M00140)
  Histidine degradation, histidine => N-formiminoglutamate => glutamate (M00045)
  Citrate cycle, first carbon oxidation, oxaloacetate => 2-oxoglutarate (M00010)
  Citrate cycle, second carbon oxidation, 2-oxoglutarate => oxaloacetate (M00011)
  Glycolysis, core module involving three-carbon compounds (M00002)
  Gluconeogenesis, oxaloacetate => fructose-6P (M00003)
  Pentose phosphate pathway (Pentose phosphate cycle) (M00004)
  PRPP biosynthesis, ribose-5P => PRPP (M00005)
  Pentose phosphate pathway, oxidative phase, glucose-6P => ribulose-5P (M00006)
  Glycolysis (Embden-Meyerhof pathway), glucose => pyruvate (M00001)
  NAD biosynthesis, aspartate => quinolinate => NAD (M00115)
  Pantothenate biosynthesis, valine/L-aspartate => pantothenate (M00119)
  Pentose phosphate pathway, non-oxidative phase, fructose-6P => ribose-5P (M00007)
  Citrate cycle (TCA cycle, Krebs cycle) (M00009)
  Proline biosynthesis, glutamate => proline (M00015)
  Coenzyme A biosynthesis, pantothenate => CoA (M00120)
  Cobalamin biosynthesis, cobyrinate a,c-diamide => cobalamin (M00122)
  Biotin biosynthesis, pimeloyl-ACP/CoA => biotin (M00123)
  Isoleucine biosynthesis, pyruvate => 2-oxobutanoate (M00535)
  Glycine cleavage system (M00621)
  F-type ATPase, prokaryotes and chloroplasts (M00157)
  Phosphate acetyltransferase-acetate kinase pathway, acetyl-CoA => acetate (M00579)
  Leucine biosynthesis, 2-oxoisovalerate => 2-oxoisocaproate (M00432)
  Fatty acid biosynthesis, elongation (M00083)
  Pyruvate oxidation, pyruvate => acetyl-CoA (M00307)
  Phosphatidylethanolamine (PE) biosynthesis, PA => PS => PE (M00093)
  CAM (Crassulacean acid metabolism), light (M00169)
  Glycogen degradation, glycogen => glucose-6P (M00855)
  dTDP-L-Rha biosynthesis, Glc-1P => dTDP-L-Rha (M00793)
  Lipoic acid biosynthesis, plants and bacteria, octanoyl-ACP => dihydrolipoyl-E2/H (M00881)
  GDP-L-Fuc biosynthesis, GDP-Man => GDP-L-Fuc (M01016)
  PreQ1 biosynthesis, GTP => 7-Aminomethyl-7-deazaguanine (M00988)
  UDP-GlcA/GalA biosynthesis, UDP-Glc => UDP-GlcA => UDP-GalA (M00999)
  UDP-ManNAcA biosynthesis, UDP-GlcNAc => UDP-ManNAcA (M01014)
  UDP-Galf biosynthesis, UDP-Glc => UDP-Galf (M01004)
  GDP-Man biosynthesis, Man => GDP-Man (M01015)
  GDP-L-Fuc biosynthesis, L-Fuc => GDP-L-Fuc (M01001)
  GDP-Man biosynthesis, Fru-6P => GDP-Man (M01000)
